A KEGG organism pathway
Organism: Coxiella burnetii CbuK_Q154 (Prokaryotes > Bacteria > other Gammaproteobacteria > Coxiella)
The steps and any description are KEGG's general ones. This genome's genes are matched to them by orthology.

[Reaction sequence 1]
Step 1: D-Fructose 6-phosphate => D-Glucosamine 6-phosphate. L-Glutamine + D-Fructose 6-phosphate <=> L-Glutamate + D-Glucosamine 6-phosphate (R00768, EC 2.6.1.16). Catalysed by glutamine---fructose-6-phosphate transaminase (isomerizing): glmS (CbuK_0080).
Step 2: D-Glucosamine 6-phosphate <=> alpha-D-Glucosamine 1-phosphate. alpha-D-Glucosamine 1-phosphate <=> D-Glucosamine 6-phosphate (R02060, EC 5.4.2.10). Catalysed by phosphoglucosamine mutase: glmM (CbuK_1212).
Step 3: alpha-D-Glucosamine 1-phosphate => N-Acetyl-alpha-D-glucosamine 1-phosphate. Acetyl-CoA + alpha-D-Glucosamine 1-phosphate <=> CoA + N-Acetyl-alpha-D-glucosamine 1-phosphate (R05332, EC 2.3.1.157). Catalysed by bifunctional UDP-N-acetylglucosamine pyrophosphorylase / glucosamine-1-phosphate N-acetyltransferase: glmU (CbuK_0055).
Step 4: N-Acetyl-alpha-D-glucosamine 1-phosphate => UDP-N-acetyl-alpha-D-glucosamine. UTP + N-Acetyl-alpha-D-glucosamine 1-phosphate <=> Diphosphate + UDP-N-acetyl-alpha-D-glucosamine (R00416, EC 2.7.7.23). Catalysed by bifunctional UDP-N-acetylglucosamine pyrophosphorylase / glucosamine-1-phosphate N-acetyltransferase: glmU.
Step 5: UDP-N-acetyl-alpha-D-glucosamine => UDP-N-acetyl-3-(1-carboxyvinyl)-D-glucosamine. Phosphoenolpyruvate + UDP-N-acetyl-alpha-D-glucosamine <=> UDP-N-acetyl-3-(1-carboxyvinyl)-D-glucosamine + Orthophosphate (R00660, EC 2.5.1.7). Catalysed by UDP-N-acetylglucosamine 1-carboxyvinyltransferase: murA (CbuK_1504).
Step 6: UDP-N-acetyl-3-(1-carboxyvinyl)-D-glucosamine => UDP-N-acetylmuramate. UDP-N-acetylmuramate + NAD+ <=> UDP-N-acetyl-3-(1-carboxyvinyl)-D-glucosamine + NADH + H+ (R03191, EC 1.3.1.98). Catalysed by UDP-N-acetylmuramate dehydrogenase: murB (CbuK_1917). Alternatively: UDP-N-acetylmuramate + NADP+ <=> UDP-N-acetyl-3-(1-carboxyvinyl)-D-glucosamine + NADPH + H+ (R03192, EC 1.3.1.98). Catalysed by UDP-N-acetylmuramate dehydrogenase: murB.

[Reaction sequence 2]
Step 1: 1,6-Anhydro-N-acetyl-beta-muramate => N-Acetylmuramic acid 6-phosphate. ATP + 1,6-Anhydro-N-acetyl-beta-muramate + H2O <=> ADP + N-Acetylmuramic acid 6-phosphate (R12755, EC 2.7.1.170). Catalysed by anhydro-N-acetylmuramic acid kinase: CbuK_0366.
Step 2: N-Acetylmuramic acid 6-phosphate => N-Acetylmuramate. N-Acetylmuramic acid 6-phosphate + H2O <=> N-Acetylmuramate + Orthophosphate (R11785, EC 3.1.3.105). Catalysed by N-acetyl-D-muramate 6-phosphate phosphatase: gph (CbuK_0545).
Step 3: N-Acetylmuramate => N-Acetylmuramic acid alpha-1-phosphate. N-Acetylmuramate + ATP <=> N-Acetylmuramic acid alpha-1-phosphate + ADP (R11024, EC 2.7.1.221). Catalysed by N-acetylmuramate 1-kinase: CbuK_2029.
Step 4: N-Acetylmuramic acid alpha-1-phosphate => UDP-N-acetylmuramate. N-Acetylmuramic acid alpha-1-phosphate + UTP <=> UDP-N-acetylmuramate + Diphosphate (R11025, EC 2.7.7.99). Catalysed by N-acetyl-alpha-D-muramate 1-phosphate uridylyltransferase: CbuK_2027.

[Reaction sequence 3]
Step 1: D-Fructose 6-phosphate <=> D-Mannose 6-phosphate. D-Mannose 6-phosphate <=> D-Fructose 6-phosphate (R00772, EC 5.3.1.8). Catalysed by mannose-1-phosphate guanylyltransferase / mannose-6-phosphate isomerase: rfbA.2 (CbuK_1584).
Step 2: D-Mannose 6-phosphate <=> D-Mannose 1-phosphate (R01818, EC 5.4.2.8). Catalysed by phosphomannomutase / phosphoglucomutase: algC (CbuK_0491).
Step 3: D-Mannose 1-phosphate <=> GDP-mannose. GTP + D-Mannose 1-phosphate <=> Diphosphate + GDP-mannose (R00885, EC 2.7.7.13). Catalysed by mannose-1-phosphate guanylyltransferase / mannose-6-phosphate isomerase: rfbA.2.
Step 4: GDP-mannose => GDP-4-dehydro-6-deoxy-D-mannose. GDP-mannose <=> GDP-4-dehydro-6-deoxy-D-mannose + H2O (R00888, EC 4.2.1.47). Catalysed by GDPmannose 4,6-dehydratase: gmd (CbuK_1565).
Step 5: GDP-4-dehydro-6-deoxy-D-mannose => GDP-4-amino-4,6-dideoxy-alpha-D-mannose. GDP-4-amino-4,6-dideoxy-alpha-D-mannose + 2-Oxoglutarate <=> GDP-4-dehydro-6-deoxy-D-mannose + L-Glutamate (R10460, EC 2.6.1.102). Catalysed by perosamine synthetase: CbuK_0698.

[Reaction sequence 4]
Step 1: UDP-glucose => UDP-glucuronate. UDP-glucose + H2O + 2 NAD+ <=> UDP-glucuronate + 2 NADH + 2 H+ (R00286, EC 1.1.1.22). Catalysed by UDPglucose 6-dehydrogenase: ugd (CbuK_0714), CbuK_1575.
Step 2: UDP-glucuronate <=> UDP-D-galacturonate (R01385, EC 5.1.3.6). Catalysed by UDP-glucuronate 4-epimerase: CbuK_0712.

[Reaction sequence 5 (genes listed for only part of it)]
Step 1: alpha-D-Glucose => alpha-D-Glucose 6-phosphate. Reaction R01786 or R02189. No gene is listed for this step.
Step 2: alpha-D-Glucose 6-phosphate <=> D-Glucose 1-phosphate. D-Glucose 1-phosphate <=> alpha-D-Glucose 6-phosphate (R00959, EC 5.4.2.2). Catalysed by phosphomannomutase / phosphoglucomutase: algC.
Step 3: D-Glucose 1-phosphate <=> UDP-glucose. UTP + D-Glucose 1-phosphate <=> Diphosphate + UDP-glucose (R00289, EC 2.7.7.9). Catalysed by UTP--glucose-1-phosphate uridylyltransferase: galU (CbuK_0717).

[Further reactions]
  UDP-glucose <=> UDP-alpha-D-galactose (R00291, EC 5.1.3.2). Catalysed by UDP-glucose 4-epimerase: CbuK_1578.
  Chitin => N-Acetyl-D-glucosamine. Chitin + H2O <=> N-Acetyl-D-glucosamine + Chitin (R01206, EC 3.2.1.14). Catalysed by chitinase: CbuK_2092.
  N-Acetyl-D-glucosamine => N-Acetyl-alpha-D-glucosamine 1-phosphate. N-Acetyl-D-glucosamine + ATP <=> N-Acetyl-alpha-D-glucosamine 1-phosphate + ADP (R08968, EC 2.7.1.162, 2.7.1.-). Catalysed by N-acetylmuramate 1-kinase: CbuK_2029.
  Chitin => Chitobiose. Chitin + H2O <=> Chitobiose + Chitin (R02334, EC 3.2.1.14). Catalysed by chitinase: CbuK_2092.
  Chitobiose => N-Acetyl-D-glucosamine. Chitobiose + H2O <=> 2 N-Acetyl-D-glucosamine (R00022, EC 3.2.1.52). Catalysed by beta-N-acetylhexosaminidase: nagZ (CbuK_0943).
  alpha-D-Glucose 6-phosphate <=> beta-D-Fructose 6-phosphate (R02740, EC 5.3.1.9). Catalysed by glucose-6-phosphate isomerase: pgi (CbuK_0716).
  alpha-D-Glucose 6-phosphate <=> D-Fructose 6-phosphate (R13199, EC 5.3.1.9). Catalysed by glucose-6-phosphate isomerase: pgi.
  D-Glucose 1-phosphate => dTDP-glucose. dTTP + D-Glucose 1-phosphate <=> Diphosphate + dTDP-glucose (R02328, EC 2.7.7.24). Catalysed by glucose-1-phosphate thymidylyltransferase: rfbA.1 (CbuK_0130).

[Compounds on the reference map, across all species]
UDP-glucose; D-Glucose; UDP-N-acetyl-alpha-D-glucosamine; UDP-alpha-D-galactose; D-Fructose 6-phosphate; D-Fructose; GDP-mannose; D-Glucose 1-phosphate; CMP-N-acetylneuraminate; N-Acetyl-D-glucosamine; D-Mannose; UDP-glucuronate; D-Xylose; UDP-D-xylose; D-Glucuronate; UDP-N-acetyl-D-galactosamine; D-Arabinose; L-Arabinose; alpha-D-Glucose; N-Acetylneuraminate; D-Mannose 6-phosphate; GDP-L-fucose; D-Glucosamine; D-Galacturonate; D-Glucosamine 6-phosphate; N-Acetyl-D-glucosamine 6-phosphate; GDP-glucose; alpha-D-Galactose 1-phosphate; Chitin; ADP-glucose; CDP-glucose; UDP-D-galacturonate; D-Mannose 1-phosphate; N-Acetyl-D-mannosamine; alpha-D-Glucose 6-phosphate; Pectin; Chitosan; UDP-L-arabinose; GDP-D-mannuronate; alpha-D-Galactose; Ferricytochrome b5; Ferrocytochrome b5; L-Fucose; UDP-N-acetylmuramate; N-Acetyl-D-galactosamine; UDP-N-acetyl-D-mannosamine; CDP-4-dehydro-6-deoxy-D-glucose; GDP-4-dehydro-6-deoxy-D-mannose; UDP-apiose; Chitobiose; CDP-abequose; UDP-L-rhamnose; GDP-L-galactose; 1,4-beta-D-Xylan; Arabinan; N-Acetylmuramate; GDP-6-deoxy-D-talose; L-Fucose 1-phosphate; GDP-6-deoxy-D-mannose; N-Glycoloyl-neuraminate; CDP-3,6-dideoxy-D-glucose; CDP-3,6-dideoxy-D-mannose; CMP-N-glycoloylneuraminate; UDP-alpha-D-galactofuranose; beta-L-Arabinose 1-phosphate; 1-Phospho-alpha-D-galacturonate; UDP-4-dehydro-6-deoxy-D-glucose; N-Acetyl-D-mannosamine 6-phosphate; CDP-4-dehydro-3,6-dideoxy-D-glucose; N-Acetyl-alpha-D-glucosamine 1-phosphate; UDP-N-acetyl-2-amino-2-deoxy-D-glucuronate; UDP-2-acetamido-4-dehydro-2,6-dideoxyglucose; UDP-2-acetamido-4-amino-2,4,6-trideoxy-alpha-D-glucose; UDP-N-acetyl-3-(1-carboxyvinyl)-D-glucosamine; D-Glucuronate 1-phosphate; D-Glucosaminide; alpha-D-Glucosamine 1-phosphate; UDP-N-acetyl-D-mannosaminouronate; N-Acetylneuraminate 9-phosphate; D-Galactosamine 6-phosphate; UDP-6-sulfoquinovose; UDP-N-acetyl-D-galactosaminuronic acid; GDP-L-gulose; UDP-L-Ara4N; UDP-L-Ara4FN; UDP-L-Ara4O; Undecaprenyl phosphate alpha-L-Ara4FN; Undecaprenyl phosphate alpha-L-Ara4N; alpha-D-Arabinopyranose 1-phosphate; N-Acetylmuramic acid 6-phosphate; GDP-D-arabinopyranose; CDP-4-dehydro-3,6-dideoxy-D-glucose epimer; CDP-ascarylose; UDP-4-keto-rhamnose; N-Acetyl-alpha-D-galactosamine 1-phosphate; UDP-L-arabinofuranose; UDP-2,3-diacetamido-2,3-dideoxy-alpha-D-glucuronate; UDP-2,3-diacetamido-2,3-dideoxy-alpha-D-mannuronate; 1,6-Anhydro-N-acetyl-beta-muramate; UDP-2-acetamido-2,6-dideoxy-beta-L-arabino-hexos-4-ulose; UDP-4-amino-4,6-dideoxy-N-acetyl-beta-L-altrosamine; UDP-2,4-bis(acetamido)-2,4,6-trideoxy-beta-L-altropyranose; 2,4-Bis(acetamido)-2,4,6-trideoxy-beta-L-altropyranose; Pseudaminic acid; CMP-pseudaminic acid; UDP-N,N'-diacetylbacillosamine; UDP-2-acetamido-3-amino-2,3-dideoxy-alpha-D-glucuronate; UDP-2-acetamido-2-deoxy-alpha-D-ribo-hex-3-uluronate; N,N'-Diacetyllegionaminate; CMP-N,N'-diacetyllegionaminate; 2,4-Diacetamido-2,4,6-trideoxy-D-mannopyranose; GDP-4-amino-4,6-dideoxy-alpha-D-mannose; GDP-4-acetamido-4,6-dideoxy-alpha-D-mannose; 3-Deoxy-D-glycero-D-galacto-non-2-ulopyranosonate; N-Acetylmuramic acid alpha-1-phosphate; 3-Deoxy-D-glycero-D-galacto-non-2-ulopyranosonate 9-phosphate; CMP-3-deoxy-D-glycero-D-galacto-non-2-ulopyranosonate; alpha-D-Galactosamine 1-phosphate

This pathway is Amino sugar and nucleotide sugar metabolism - Coxiella burnetii CbuK_Q154.
KEGG pathway cbc00520
Class: Metabolism > Carbohydrate metabolism

[Modules complete in this genome]
  UDP-GlcNAc biosynthesis, prokaryotes, Fru-6P => UDP-GlcNAc (M00909)
  UDP-MurNAc biosynthesis, Fru-6P => UDP-MurNAc (M00995)
  UDP-GlcA/GalA biosynthesis, UDP-Glc => UDP-GlcA => UDP-GalA (M00999)
  GDP-D-Rha4N biosynthesis, Fru-6P => GDP-D-Rha4N (M01006)
  UDP-MurNAc biosynthesis, anhMurNAc => UDP-MurNAc (M00996)
  GDP-Man biosynthesis, Fru-6P => GDP-Man (M01000)

[Related pathways]
  Glycolysis / Gluconeogenesis; Pentose and glucuronate interconversions; Fructose and mannose metabolism; Galactose metabolism; Ascorbate and aldarate metabolism; Starch and sucrose metabolism; Polyketide sugar unit biosynthesis; Lipopolysaccharide biosynthesis; Peptidoglycan biosynthesis
